A KEGG organism pathway
Organism: Mesorhizobium sp. ANAO-SY3R2 (Prokaryotes > Bacteria > Alphaproteobacteria > Mesorhizobium)
The steps and any description are KEGG's general ones. This genome's genes are matched to them by orthology.

Reaction sequence 1:
1) L-Glutamate => gamma-L-Glutamyl-L-cysteine. ATP + L-Glutamate + L-Cysteine <=> ADP + Orthophosphate + gamma-L-Glutamyl-L-cysteine (R00894, EC 6.3.2.2). Catalysed by glutamate---cysteine ligase: ABSY17_19225.
2) gamma-L-Glutamyl-L-cysteine => Glutathione. ATP + gamma-L-Glutamyl-L-cysteine + Glycine <=> ADP + Orthophosphate + Glutathione (R00497, EC 6.3.2.3). Catalysed by glutathione synthase: gshB (ABSY17_23600).

Further reactions:
5-Oxoproline => L-Glutamate. ATP + 5-Oxoproline + 2 H2O <=> ADP + Orthophosphate + L-Glutamate (R00251, EC 3.5.2.9). Catalysed by 5-oxoprolinase (ATP-hydrolysing) subunit A: ABSY17_03455.
NADPH + Glutathione disulfide => NADP+ + Glutathione. 2 Glutathione + NADP+ <=> Glutathione disulfide + NADPH + H+ (R00115, EC 1.8.1.7). Catalysed by glutathione reductase (NADPH): gor (ABSY17_12140).
Glutathione => Cys-Gly + L-Glutamate. Glutathione + H2O <=> Cys-Gly + L-Glutamate (R00494, EC 3.4.19.13). Catalysed by gamma-glutamyltranspeptidase / glutathione hydrolase: ggt (ABSY17_00655), ABSY17_22260.
Cys-Gly => Glycine + L-Cysteine. Cys-Gly + H2O <=> L-Cysteine + Glycine (R00899, EC 3.4.11.1, 3.4.11.2). Catalysed by leucyl aminopeptidase: ABSY17_17485, ABSY17_21020; aminopeptidase N: pepN (ABSY17_18055).
Glutathione + L-Amino acid => (5-L-Glutamyl)-L-amino acid + Cys-Gly. Glutathione + L-Amino acid <=> Cys-Gly + (5-L-Glutamyl)-L-amino acid (R01262, EC 2.3.2.2). Catalysed by gamma-glutamyltranspeptidase / glutathione hydrolase: ggt, ABSY17_22260.
RX + Glutathione => R-S-Glutathione. RX + Glutathione <=> Halide + R-S-Glutathione (R03522, EC 2.5.1.18). Catalysed by glutathione S-transferase: ABSY17_02610, ABSY17_02980, ABSY17_06660, ABSY17_06955, ABSY17_10935, ABSY17_11820, ABSY17_16055, ABSY17_17450, ABSY17_17660, ABSY17_21405, gstA (ABSY17_21600), ABSY17_23500.
R-S-Glutathione => R-S-Cysteinylglycine + L-Glutamate. R-S-Glutathione + H2O <=> R-S-Cysteinylglycine + L-Glutamate (R03916, EC 2.3.2.2). Catalysed by gamma-glutamyltranspeptidase / glutathione hydrolase: ggt, ABSY17_22260.
R-S-Cysteinylglycine => S-Substituted L-cysteine + Glycine. R-S-Cysteinylglycine + H2O <=> S-Substituted L-cysteine + Glycine (R04951, EC 3.4.11.1, 3.4.11.2). Catalysed by leucyl aminopeptidase: ABSY17_17485, ABSY17_21020; aminopeptidase N: pepN.
Glutathione <=> Cys-Gly + 5-Oxoproline (R11861, EC 4.3.2.7). Catalysed by glutathione-specific gamma-glutamylcyclotransferase: ABSY17_06605.
Glutathione => Glutathione disulfide. 2 Glutathione + ROOH <=> Glutathione disulfide + H2O + ROH (R12578, EC 1.11.1.27). Catalysed by glutaredoxin/glutathione-dependent peroxiredoxin: ABSY17_18690.
NADP+ => NADPH. Isocitrate + NADP+ <=> 2-Oxoglutarate + CO2 + NADPH + H+ (R00267, EC 1.1.1.42). Catalysed by isocitrate dehydrogenase: ABSY17_15920.
NADP+ => NADPH. 6-Phospho-D-gluconate + NADP+ <=> D-Ribulose 5-phosphate + CO2 + NADPH + H+ (R01528, EC 1.1.1.44). Catalysed by 6-phosphogluconate dehydrogenase: gnd (ABSY17_06345), gndA (ABSY17_22095).
NADP+ => NADPH. beta-D-Glucose 6-phosphate + NADP+ <=> D-Glucono-1,5-lactone 6-phosphate + NADPH + H+ (R02736, EC 1.1.1.363, 1.1.1.49). Catalysed by glucose-6-phosphate 1-dehydrogenase: zwf (ABSY17_06350), zwf (ABSY17_19410).
L-Ornithine => Putrescine. L-Ornithine <=> Putrescine + CO2 (R00670, EC 4.1.1.17). Catalysed by ornithine decarboxylase: odc2 (ABSY17_07955), ABSY17_10105.

This pathway is Glutathione metabolism - Mesorhizobium sp. ANAO-SY3R2.
KEGG pathway mess00480
Class: Metabolism > Metabolism of other amino acids

Modules complete in this genome:
Glutathione biosynthesis, glutamate => glutathione (M00118)
